One subsystem of KBase model GCF_000317575.1, a genome-scale metabolic model of Stanieria cyanosphaera PCC 7437: 7 reactions and 5 genes.
The model file names no subsystems; reactions are grouped by the subsystem or pathway that their identifiers have in BiGG, VMH, KEGG or MetaCyc, so a group may be only a fragment of its pathway.

1. LL-2,6-Diaminoheptanedioate 2-epimerase, EC 5.1.1.7
   LL-2,6-Diaminopimelate ⇌ meso-2,6-Diaminopimelate  (cytosol)
   Genes: STA7437_RS15740

2. UDP-N-acetylmuramoyl-L-alanyl-D-glutamate:(L)-meso-2,6-diaminoheptanedioate gamma-ligase (ADP-forming), EC 6.3.2.13
   ATP + meso-2,6-Diaminopimelate + UDP-N-acetylmuramoyl-L-alanyl-D-glutamate → ADP + Phosphate + H+ + UDP-N-acetylmuramoyl-L-alanyl-D-gamma-glutamyl-meso-2-6-diaminopimelate  (cytosol)
   Genes: STA7437_RS05530 and STA7437_RS19015

3. UDP-N-acetylmuramoyl-L-alanyl-D-glutamyl-meso-2,6-diaminoheptanedioate:D-alanyl-D-alanine ligase(ADP-forming), EC 6.3.2.10, 6.3.2.15
   ATP + Ala-Ala + UDP-N-acetylmuramoyl-L-alanyl-D-gamma-glutamyl-meso-2-6-diaminopimelate → ADP + Phosphate + H+ + UDP-N-acetylmuramoyl-L-alanyl-D-glutamyl-6-carboxy-L-lysyl-D-alanyl- D-alanine  (cytosol)

4. meso-2,6-diaminoheptanedioate carboxy-lyase (L-lysine-forming), EC 4.1.1.20
   H+ + meso-2,6-Diaminopimelate → CO2 + L-Lysine  (cytosol)
   Genes: STA7437_RS01860

5. rxn03012, EC 3.5.99.-
   L-2-Amino-6-oxopimelate → H2O + H+ + tetrahydrodipicolinate  (cytosol)

6. LL-2,6-diaminoheptanedioate:2-oxoglutarate aminotransferase, EC 2.6.1.83
   2-Oxoglutarate + LL-2,6-Diaminopimelate ⇌ H2O + L-Glutamate + H+ + tetrahydrodipicolinate  (cytosol)
   Genes: STA7437_RS12080

7. 2,3,4,5-Tetrahydrodipicolinate:NADP+ oxidoreductase, EC 1.3.1.26
   NADPH + H+ + Dihydrodipicolinate → NADP + tetrahydrodipicolinate  (cytosol)

Genes: STA7437_RS15740, STA7437_RS05530, STA7437_RS19015, STA7437_RS01860, STA7437_RS12080

Subsystem: Lysine biosynthesis